AGORA2 Lactobacillus equicursoris DSM 19284: Butanoate metabolism
Organism: Lactobacillus equicursoris DSM 19284
3 reactions and 3 genes.
Reactions are grouped by the subsystem they have in other AGORA2 strains.

- (S)-2-Acetolactate + H+ -> (R)-Acetoin + CO2 in the cytoplasm. acetolactate decarboxylase (EC 4.1.1.5), encoded by BN147_RS03215.
- crotonoyl-CoA(4-) + H+ + NADH <-> Butanoyl-CoA + NAD+ in the cytoplasm. acyl-CoA dehydrogenase (butanoyl-CoA) (EC 1.3.8.1), encoded by BN147_RS05235.
- H2O + NAD+ + Succinic semialdehyde <-> 2 H+ + NADH + Succinate in the cytoplasm. succinate-semialdehyde dehydrogenase (NAD), reversible (EC 1.2.1.16, 1.2.1.24), encoded by BN147_RS02495.